1496.3132.PATRIC.KEGGprot.bhi (csbl/cdifficile_diet_interactions): Glycerophospholipid metabolism
Organism: an organism or community that the file does not name
14 reactions and 20 genes.
The model file names no subsystems; reactions are grouped by the subsystem or pathway that their identifiers have in BiGG, VMH, KEGG or MetaCyc, so a group may be only a fragment of its pathway.
Identifiers like lbj:LBJ_1632 are KEGG genes, often of other species, which seem to stand in for this genome's matching genes.

1. Phsophatidyl-L-serine carboxy-lyase, EC 4.1.1.65
   ps_BS + H+ <-> Phosphatidylethanolamine + CO2  (cytosol)
   Genes: lbj:LBJ_1632 or lbl:LBL_1850

2. Phosphatidylethanolamine phosphatidohydrolase, EC 3.1.4.4
   H2O + Phosphatidylethanolamine <-> H+ + Aminoethanol + 1,2-diacyl-sn-glycerol 3-phosphate  (cytosol)
   Genes: dex:HWD60_04795

3. Ethanolamine Ammonia-Lyase (Acetaldehyde-Forming), EC 4.3.1.7
   Aminoethanol -> NH3 + Acetaldehyde  (cytosol)
   Genes: cdc:CD196_1787 or cdc:CD196_1788 or cdc:CD196_1789

4. Phosphatidylcholine phosphatidohydrolase, EC 3.1.4.4
   Lecithin + H2O <-> Choline + H+ + 1,2-diacyl-sn-glycerol 3-phosphate  (cytosol)
   Genes: dex:HWD60_04795

5. CTP:phosphatidate cytidyltransferase, EC 2.7.7.41
   CTP + 1,2-diacyl-sn-glycerol 3-phosphate <-> PPi + CDP-diacylglycerol  (cytosol)
   Genes: cdf:CD630_21350

6. CDPdiacylglycerol:sn-glycerol-3-phosphate 3-phosphatidyltransferase, EC 2.7.8.5
   Glycerol-3-phosphate + CDP-diacylglycerol <-> CMP + H+ + Phosphatidylglycerophosphate  (cytosol)
   Genes: cdf:CD630_13270

7. Phosphatidylglycerophosphate phosphohydrolase, EC 3.1.3.27
   Phosphatidylglycerophosphate + H2O <-> Phosphatidylglycerol + Phosphate  (cytosol)
   Genes: pib:BBD41_25135

8. cardiolipin synthase, EC 2.7.8.-
   2 Phosphatidylglycerol <-> Cardiolipin + Glycerol  (cytosol)
   Genes: cdc:CD196_0205 or cdf:CD630_34040 or caba:SBC2_45820 or anr:Ana3638_18280 or xph:XppCFBP6546_13635

9. Cdp-Diacylglycerol:Phosphatidylglycerol 3-Phosphatidyltransferase, EC 2.7.8.-
   CDP-diacylglycerol + Phosphatidylglycerol <-> Cardiolipin + CMP + H+  (cytosol)
   Genes: cdc:CD196_0441

10. Glycerophosphodiester phosphodiesterase (Glycerophosphoethanolamine), EC 3.1.4.2, 3.1.4.46
   Glycerophosphoethanolamine + H2O -> H+ + Glycerol-3-phosphate + Aminoethanol  (cytosol)
   Genes: bcf:bcf_13095 or mana:MAMMFC1_04217 or cdc:CD196_1271 or cdc:CD196_1588

11. 1.1.1.8-RXN, EC 1.1.1.94
   NAD + Glycerol-3-phosphate <-> NADH + H+ + Glycerone-phosphate  (cytosol)
   Genes: cdc:CD196_2471

12. Glycerol-3-Phosphate Dehydrogenase (Nad(P)+)-(Nadp), EC 1.1.1.94
   NADP + Glycerol-3-phosphate <-> NADPH + H+ + Glycerone-phosphate  (cytosol)
   Genes: cdc:CD196_2471

13. CTP:sn-glycerol-3-phosphate cytidylyltransferase, EC 2.7.7.39
   CTP + Glycerol-3-phosphate <-> PPi + CDPglycerol  (cytosol)

14. Sn-Glycero-3-Phosphocholine Glycerophosphohydrolase, EC 3.1.4.2, 3.1.4.46
   Glycerophosphocholine + H2O -> H+ + Glycerol-3-phosphate + Choline  (cytosol)
   Genes: bcf:bcf_13095 or mana:MAMMFC1_04217 or cdc:CD196_1271 or cdc:CD196_1588